One subsystem of AGORA2 Enterobacter cloacae EcWSU1, a genome-scale metabolic model of Enterobacter cloacae EcWSU1, version 2.01: 4 reactions and 2 genes.

reaction | equation | compartment | EC | gene rule | PMID
a-galactosidase (melibiose) | H2O + Melibiose → D-Galactose + D-glucose | cytosol | 3.2.1.22 | g.23417.CDS.4317 | -
a-galactosidase (stachyose) | H2O + Stachyose ⇌ D-Galactose + Raffinose | cytosol | 3.2.1.22 | g.23417.CDS.4317 | -
Raffinose galactohydrolase | H2O + Raffinose → D-Galactose + Sucrose | cytosol | 3.2.1.22 | g.23417.CDS.4317 | -
sucrose hydrolyzing enzyme | H2O + Sucrose → D-Fructose + D-glucose | cytosol | 3.2.1.26 | g.23417.CDS.1332 | -

Genes: g.23417.CDS.4317, g.23417.CDS.1332

Subsystem: Plant polysaccharide degradation